One subsystem of 74426.49 (emmamglass/PATHGENN), a genome-scale metabolic model of Collinsella aerofaciens: 5 reactions and 6 genes.
The model file names no subsystems; reactions are grouped by the subsystem or pathway that their identifiers have in BiGG, VMH, KEGG or MetaCyc, so a group may be only a fragment of its pathway.
Identifiers like abae:CL176_00560 are KEGG genes, often of other species, which seem to stand in for this genome's matching genes.

1. Complex_II, EC 1.3.5.1
   Q + Succinate <=> QH2 + Fumarate  (cytosol)
   Genes: abae:CL176_00560 or caba:SBC2_75270 or aoz:HUE56_26080

2. Citrate Synthase, EC 2.3.3.1, 2.3.3.16, 2.3.3.3
   H2O + Acetyl-CoA + Oxaloacetate => CoA + H+ + Citrate  (cytosol)
   Genes: caer:CSV91_04905

3. Aconitate Hydratase, EC 4.2.1.3, 4.2.1.4
   Citrate <=> H2O + cis-Aconitate  (cytosol)
   Genes: caer:CSV91_08490

4. Aconitate Hydratase, Cytoplasmic, Putative / Citrate Hydro-Lyase/Aconitase, Putative, EC 4.2.1.3
   cis-Aconitate + H2O <=> Isocitrate  (cytosol)
   Genes: caer:CSV91_08490

5. Isocitrate dehydrogenase (NAD+), EC 1.1.1.286, 1.1.1.41
   NAD + Isocitrate => NADH + CO2 + 2-Oxoglutarate  (cytosol)
   Genes: caer:CSV91_06325

Genes: abae:CL176_00560, caba:SBC2_75270, aoz:HUE56_26080, caer:CSV91_08490, caer:CSV91_06325, caer:CSV91_04905

Subsystem: Citrate cycle (TCA cycle)